One subsystem of S1SBMLmodel (Benjamin-Reyes-S/MitoCore-curation-workflow), a genome-scale metabolic model of Homo sapiens: 12 reactions and 10 genes.

1. OIVD2m NAD+ + CoA + 3-Methyl-2-oxobutanoicacid -> NADH + CO2 + 2-Methylpropanoyl-CoA, EC 1.2.4.4, 2.3.1.168, 1.8.1.4
   NAD [mitochondrion] + CoA [mitochondrion] + 3-Methyl-2-oxobutanoic acid [mitochondrion] + 1.46199e-06 Pseudo-metabolite of protein ENSG00000137992 [sMOMENT] + 1.46199e-06 Pseudo-metabolite of protein ENSG00000091140 [sMOMENT] + 0.000294279 prot_pool pseudometabolite for unmeasured proteins [autoPACMEN] -> NADH [mitochondrion] + CO2 [mitochondrion] + 2-Methylpropanoyl-CoA [mitochondrion]
   Genes: BCKDHA and BCKDHB and DBT and DLD

2. r0560 2-Methylpropanoyl-CoA + Q --> 2-Methylprop-2-enoyl-CoA + QH2, EC 1.3.8.1
   2-Methylpropanoyl-CoA [mitochondrion] + Ubiquinone [mitochondrion] + 1.34192e-05 Pseudo-metabolite of protein ENSG00000122971 [sMOMENT] + 0.000594431 prot_pool pseudometabolite for unmeasured proteins [autoPACMEN] -> 2-Methylprop-2-enoyl-CoA [mitochondrion] + Ubiquinol [mitochondrion]
   Genes: ACADS

3. ECOAH12m 2-Methylprop-2-enoyl-CoA + H2O --> (S)-3-Hydroxyisobutyryl-CoA, EC 4.2.1.17
   H2O [mitochondrion] + 2-Methylprop-2-enoyl-CoA [mitochondrion] + 1.45054e-06 Pseudo-metabolite of protein ENSG00000127884 [sMOMENT] + 4.5528e-05 prot_pool pseudometabolite for unmeasured proteins [autoPACMEN] -> (S)-3-Hydroxyisobutyryl-CoA [mitochondrion]
   Genes: ECHS1

4. ECOAH12m 2-Methylprop-2-enoyl-CoA + H2O --> (S)-3-Hydroxyisobutyryl-CoA, EC 4.2.1.17
   (S)-3-Hydroxyisobutyryl-CoA [mitochondrion] + 1.45054e-06 Pseudo-metabolite of protein ENSG00000127884 [sMOMENT] + 4.5528e-05 prot_pool pseudometabolite for unmeasured proteins [autoPACMEN] -> H2O [mitochondrion] + 2-Methylprop-2-enoyl-CoA [mitochondrion]
   Genes: ECHS1

5. 3HBCOAHLm (S)-3-Hydroxyisobutyryl-CoA + H2O --> CoA + (S)-3-Hydroxyisobutyrate, EC 3.2.1.4
   H2O [mitochondrion] + (S)-3-Hydroxyisobutyryl-CoA [mitochondrion] + 4.73619e-05 Pseudo-metabolite of protein ENSG00000198130 [sMOMENT] + 0.00205939 prot_pool pseudometabolite for unmeasured proteins [autoPACMEN] -> H [mitochondrion] + CoA [mitochondrion] + 3-Hydroxy-2-methylpropanoate [mitochondrion]
   Genes: HIBCH

6. 3HBCOAHLm (S)-3-Hydroxyisobutyryl-CoA + H2O --> CoA + (S)-3-Hydroxyisobutyrate, EC 3.2.1.4
   H [mitochondrion] + CoA [mitochondrion] + 3-Hydroxy-2-methylpropanoate [mitochondrion] + 1.74046e-05 Pseudo-metabolite of protein ENSG00000198130 [sMOMENT] + 0.000756788 prot_pool pseudometabolite for unmeasured proteins [autoPACMEN] -> H2O [mitochondrion] + (S)-3-Hydroxyisobutyryl-CoA [mitochondrion]
   Genes: HIBCH

7. HIBDm (S)-3-Hydroxyisobutyrate + NAD+ --> (S)-Methylmalonatesemialdehyde + NADH + H+, EC 1.1.1.31, 1.1.1.35
   NAD [mitochondrion] + 3-Hydroxy-2-methylpropanoate [mitochondrion] + 7.76783e-06 Pseudo-metabolite of protein ENSG00000106049 [sMOMENT] + 0.00027443 prot_pool pseudometabolite for unmeasured proteins [autoPACMEN] -> H [mitochondrion] + NADH [mitochondrion] + 2-Methyl-3-oxopropanoate [mitochondrion] + arm reaction metabolite for splitting of HIBDm forward [sMOMENT]
   Genes: HIBADH

8. HIBDm (S)-3-Hydroxyisobutyrate + NAD+ --> (S)-Methylmalonatesemialdehyde + NADH + H+, EC 1.1.1.31, 1.1.1.35
   H [mitochondrion] + NADH [mitochondrion] + 2-Methyl-3-oxopropanoate [mitochondrion] + 7.76783e-06 Pseudo-metabolite of protein ENSG00000106049 [sMOMENT] + 0.00027443 prot_pool pseudometabolite for unmeasured proteins [autoPACMEN] -> NAD [mitochondrion] + 3-Hydroxy-2-methylpropanoate [mitochondrion] + arm reaction metabolite for splitting of HIBDm [sMOMENT]
   Genes: HIBADH

9. HIBDm (S)-3-Hydroxyisobutyrate + NAD+ --> (S)-Methylmalonatesemialdehyde + NADH + H+, EC 1.1.1.31, 1.1.1.35
   NAD [mitochondrion] + 3-Hydroxy-2-methylpropanoate [mitochondrion] + 7.76783e-06 Pseudo-metabolite of protein ENSG00000138796 [sMOMENT] + 0.00026639 prot_pool pseudometabolite for unmeasured proteins [autoPACMEN] -> H [mitochondrion] + NADH [mitochondrion] + 2-Methyl-3-oxopropanoate [mitochondrion] + arm reaction metabolite for splitting of HIBDm forward [sMOMENT]
   Genes: HADH

10. HIBDm (S)-3-Hydroxyisobutyrate + NAD+ --> (S)-Methylmalonatesemialdehyde + NADH + H+, EC 1.1.1.31, 1.1.1.35
   H [mitochondrion] + NADH [mitochondrion] + 2-Methyl-3-oxopropanoate [mitochondrion] + 7.76783e-06 Pseudo-metabolite of protein ENSG00000138796 [sMOMENT] + 0.00026639 prot_pool pseudometabolite for unmeasured proteins [autoPACMEN] -> NAD [mitochondrion] + 3-Hydroxy-2-methylpropanoate [mitochondrion] + arm reaction metabolite for splitting of HIBDm [sMOMENT]
   Genes: HADH

11. VALTAm L-Valine + 2-Oxoglutarate --> 3-Methyl-2-oxobutanoicacid + L-Glutamate, EC 2.6.1.42
   2-Oxoglutarate [mitochondrion] + L-Valine [mitochondrion] + 5.50055e-06 Pseudo-metabolite of protein ENSG00000105552 [sMOMENT] + 0.000243608 prot_pool pseudometabolite for unmeasured proteins [autoPACMEN] -> L-Glutamate [mitochondrion] + 3-Methyl-2-oxobutanoic acid [mitochondrion]
   Genes: BCAT2

12. VALTAm L-Valine + 2-Oxoglutarate --> 3-Methyl-2-oxobutanoicacid + L-Glutamate, EC 2.6.1.42
   L-Glutamate [mitochondrion] + 3-Methyl-2-oxobutanoic acid [mitochondrion] + 2.76396e-06 Pseudo-metabolite of protein ENSG00000105552 [sMOMENT] + 0.00012241 prot_pool pseudometabolite for unmeasured proteins [autoPACMEN] -> 2-Oxoglutarate [mitochondrion] + L-Valine [mitochondrion]
   Genes: BCAT2

Subsystem: Valine degradation